Ubiquinone and other terpenoid-quinone biosynthesis in Enterobacteriaceae bacterium 9_2_54FAA
Subsystem of AGORA 1.03 Enterobacteriaceae bacterium 9_2_54FAA, a genome-scale metabolic model of Enterobacteriaceae bacterium 9_2_54FAA. It holds 15 reactions and 17 genes.

1. oxidoreductase (2OMMBOX)
   2-Octaprenyl-3-methyl-6-methoxy-1,4-benzoquinone + NADPH + O2 => H2O + NADP+ + 2-Octaprenyl-3-methyl-5-hydroxy-6-methoxy-1,4-benzoquinone  (cytosol)
   Genes: 469613.3.peg.3148 or 469613.3.peg.354

2. 2-octaprenyl-6-methoxyphenol hydroxylase (2OMPHH)
   2-Octaprenyl-6-methoxyphenol + O2 => 2-Octaprenyl-6-methoxy-1,4-benzoquinone + H2O  (cytosol)
   Genes: 469613.3.peg.3147

3. S-adenosylmethione:2-demthylmenaquinone methyltransferase (menaquinone 8) (AMMQT8r)
   2-Demethylmenaquinone 8 + S-Adenosyl-L-methionine <=> S-Adenosyl-L-homocysteine + H+ + Menaquinone 8  (cytosol)
   Genes: 469613.3.peg.4222

4. 2-heptaprenyl-1,4-naphthoquinone methyltransferase (EC 2.1.1.163) (PHYQS)
   S-Adenosyl-L-methionine + Demethylphylloquinone <=> S-Adenosyl-L-homocysteine + H+ + phylloquinone  (cytosol)
   Genes: 469613.3.peg.4222

5. Chorismate pyruvate lyase (CHRPL), EC 4.1.3.40
   chorismate => 4-hydroxybenzoate + pyruvate  (cytosol)
   Genes: 469613.3.peg.2739

6. Hydroxybenzoate octaprenyltransferase (HBZOPT), EC 2.5.1.39
   4-hydroxybenzoate + all-trans-Octaprenyl diphosphate => 3-Octaprenyl-4-hydroxybenzoate + Diphosphate  (cytosol)
   Genes: 469613.3.peg.2740

7. Octaprenyl-hydroxybenzoate decarboxylase (OPHBDC), EC 4.1.1.98
   3-Octaprenyl-4-hydroxybenzoate + H+ => 2-Octaprenylphenol + CO2  (cytosol)
   Genes: 469613.3.peg.1007 or 469613.3.peg.4232 or (469613.3.peg.934 and 469613.3.peg.935)

8. R04987 (NOPHMO)
   2-Octaprenylphenol + H+ + NADPH + O2 => 2-Octaprenyl-6-hydroxyphenol + H2O + NADP+  (cytosol)
   Genes: 469613.3.peg.4224

9. isochorismate synthase (ICHORS), EC 5.4.4.2
   chorismate <=> Isochorismate  (cytosol)
   Genes: 469613.3.peg.929

10. 2-succinyl-5-enolpyruvyl-6-hydroxy-3-cyclohexene-1-carboxylic-acid synthase (SEPHCHS)
   2-Oxoglutarate + H+ + Isochorismate => 2-Succinyl-5-enolpyruvyl-6-hydroxy-3-cyclohexene-1-carboxylate + CO2  (cytosol)
   Genes: 469613.3.peg.928

11. O-succinylbenzoate-CoA synthase (SUCBZS), EC 4.2.1.113
   2-Succinyl-6-hydroxy-2,4-cyclohexadiene-1-carboxylate => H2O + o-Succinylbenzoate  (cytosol)
   Genes: 469613.3.peg.925

12. o-succinylbenzoate-CoA ligase (SUCBZL), EC 6.2.1.26
   ATP + CoA + o-Succinylbenzoate => AMP + Diphosphate + O-Succinylbenzoyl-CoA  (cytosol)
   Genes: 469613.3.peg.924

13. naphthoate synthase (NPHS), EC 4.1.3.36
   O-Succinylbenzoyl-CoA => CoA + 1,4-Dihydroxy-2-naphthoate  (cytosol)
   Genes: 469613.3.peg.926

14. 1,4-dihydroxy-2-naphthoate octaprenyltransferase (EC 2.5.1.74) (DHNAOPT)
   1,4-Dihydroxy-2-naphthoate + Phytyl diphosphate <=> CO2 + Demethylphylloquinone + H+ + Diphosphate  (cytosol)
   Genes: 469613.3.peg.4110

15. 1,4-dihydroxy-2-naphthoate octaprenyltransferase (DHNAOT4), EC 2.5.1.74
   1,4-Dihydroxy-2-naphthoate + H+ + all-trans-Octaprenyl diphosphate => 2-Demethylmenaquinol 8 + CO2 + Diphosphate  (cytosol)
   Genes: 469613.3.peg.4110